One subsystem of AGORA2 Acinetobacter baumannii AA 014, a genome-scale metabolic model of Acinetobacter baumannii AA 014, version 2.01: 157 reactions and 106 genes.

1. Demand for ATP, Cytosolic
   ATP + H2O → ADP + H+ + phosphate  (cytosol)

2. DNA replication
   → DNA replication  (cytosol)
   Genes: unknown gene and (ACINAA014_RS13735 or ACINAA014_RS19330) and ACINAA014_RS06165 and unknown gene and ACINAA014_RS08180 and ACINAA014_RS14660 and (ACINAA014_RS0104210 or ACINAA014_RS13070) and ACINAA014_RS08055 and ACINAA014_RS08430 and ACINAA014_RS05065 and ACINAA014_RS08050 and unknown gene and ACINAA014_RS10805 and unknown gene and ACINAA014_RS10300 and ACINAA014_RS05460 and ACINAA014_RS07995 and ACINAA014_RS07985 and unknown gene and ACINAA014_RS06175 and ACINAA014_RS04720 and ACINAA014_RS13430 and ACINAA014_RS06180

3. Protein biosynthesis
   → Protein biosynthesis  (cytosol)
   Genes: ACINAA014_RS11980 and ACINAA014_RS15085 and ACINAA014_RS12005 and ACINAA014_RS12015 and ACINAA014_RS12025 and ACINAA014_RS11990 and ACINAA014_RS21810 and ACINAA014_RS15170 and ACINAA014_RS12040 and ACINAA014_RS15155 and ACINAA014_RS12455 and ACINAA014_RS05785 and ACINAA014_RS17640 and ACINAA014_RS11965 and ACINAA014_RS05745 and ACINAA014_RS11005 and ACINAA014_RS19930 and ACINAA014_RS12050 and ACINAA014_RS08295 and ACINAA014_RS21815 and ACINAA014_RS12045 and ACINAA014_RS05735 and ACINAA014_RS16735 and ACINAA014_RS05110 and ACINAA014_RS20355 and ACINAA014_RS12035 and ACINAA014_RS19920 and ACINAA014_RS21625 and ACINAA014_RS08075 and ACINAA014_RS04680 and unknown gene and ACINAA014_RS05730 and ACINAA014_RS15295 and ACINAA014_RS18225 and ACINAA014_RS11940 and ACINAA014_RS21805 and ACINAA014_RS11010 and ACINAA014_RS15150 and ACINAA014_RS05470 and ACINAA014_RS05115 and ACINAA014_RS11970 and ACINAA014_RS11930 and ACINAA014_RS05385 and ACINAA014_RS05930 and unknown gene and ACINAA014_RS08300 and ACINAA014_RS12000 and ACINAA014_RS06185 and ACINAA014_RS11915 and ACINAA014_RS12240 and ACINAA014_RS12020 and ACINAA014_RS11960 and (ACINAA014_RS04825 or ACINAA014_RS21165) and ACINAA014_RS10110 and ACINAA014_RS11985 and ACINAA014_RS11555 and ACINAA014_RS09315 and ACINAA014_RS12245 and ACINAA014_RS11935 and ACINAA014_RS11925 and ACINAA014_RS09320 and ACINAA014_RS06115 and ACINAA014_RS12440 and ACINAA014_RS11000 and ACINAA014_RS12670 and ACINAA014_RS19925 and ACINAA014_RS12030 and ACINAA014_RS11955 and ACINAA014_RS13885 and ACINAA014_RS05750 and ACINAA014_RS11975 and ACINAA014_RS07890 and ACINAA014_RS11995 and ACINAA014_RS20770 and ACINAA014_RS11950 and ACINAA014_RS05710 and ACINAA014_RS12010

4. RNA transcription
   → RNA transcription  (cytosol)
   Genes: ACINAA014_RS12445 and ACINAA014_RS06190 and ACINAA014_RS15220 and ACINAA014_RS22065 and unknown gene and ACINAA014_RS11695 and unknown gene and ACINAA014_RS21820 and ACINAA014_RS20850 and ACINAA014_RS21825 and ACINAA014_RS11920 and unknown gene and ACINAA014_RS0104085

Boundary reactions, cytosol, leaves the system: 4-Hydroxy-benzyl alcohol; 5-deoxyribose; 5-Methylthio-D-ribose; S-Adenosyl-4-methylthio-2-oxobutanoate; Sodium; Biotin; 5-Deoxyadenosine; [ThiS protein].

Boundary reactions, extracellular space, both ways: 2-Hydroxyphenylacetate; 4-Aminobutanoate; 4-hydroxyphenylacetate; 7-Aminoclonazepam; Malonate; L-cysteate(1-); Acetate; Acetoacetate; Acetaldehyde; N-acetyl-D-glucosamine; Adenine; Adenosylcobalamin; 2-Oxoglutarate; D-alanine; L-alanine; L-alanyl-L-aspartate; L-alanyl-L-glutamine; L-alanyl-L-glutamate; L-alanylglycine; L-alanyl-L-histidine; L-alanyl-L-leucine; L-alanyl-L-threonine; Allantoin; 7-Amino Nitrozepam; Arbutin; L-arginine; L-aspartate; (R)-3-hydroxybutyrate; Butyrate; butanesulfonate; calcium(2+); Cob(I)alamin; Cob(II)alamin; Cadmium; L-cysteinylglycine; Chloramphenicol; Choline; Citrate; Chloride; Carbon dioxide; Co2+; cytosine; Cu2+; Cyanate; Clonazepam; ethanesulfonate; Ethanol; Fe2+; Fe3+; Ferrichrome; D-Fructose; Fumarate; D-Galactarate; D-Galactonate; galactitol; D-Glucosamine; glycolaldehyde; D-glucose; D-glucarate(2-); L-glutamate; Glycine; Glycyl-L-asparagine; Glycyl-L-aspartate; glycine betaine; Gly-Cys; Glycyl-L-glutamine; Glycyl-L-glutamate; Glycylleucine; Glycyl-L-methionine; Glycylphenylalanine; Glycylproline; Glycyl-L-tyrosine; proton; Water; hexanesulfonate; Hg2+; L-histidine; Hypoxanthine; L-isoleucine; Isethionic acid; potassium; D-lactate; L-lactate; L-leucine; L-lysine; L-malate; Maltose; D-Mannose; methanol; D-Methionine; L-methionine; L-methionyl-L-alanine; L-methionine-R-sulfoxide; L-Methionine Sulfoxide; magnesium; Mn2+; D-Mannitol; 3-(n-Morpholino)Propanesulfonic Acid; Menaquinone 8; methanesulfonate; Sodium; Nicotinate; Nitrosochloramphenicol; Ammonium; Nitrite; Nitrate; Nitrazepam, Benzalin, Neozepam; O2; octadecanoate (n-C18:0); Ornithine; oxalate(2-); phenylacetate; Lead; L-phenylalanine; Protoheme; keto-phenylpyruvate; hydrogenphosphate; Pimelate; (R)-Pantothenate; Diphosphate; L-proline; Riboflavin; Salicin; D-glucitol; D-serine; L-serine; sulfate; Spermidine; Succinate; Sucrose; sulfoacetate; Taurine; Thiamin; Trehalose; L-tryptophan; thiosulfate(2-); tetradecanoate (n-C14:0); L-tyrosine; uracil; L-valine; Xanthine; Zinc.

Boundary reactions, cytosol, both ways: Produced biomass; Sulfur; Thiocarboxy-[ThiS protein].

Subsystem: Exchange/demand reaction